Starch and sucrose metabolism in an organism or community that the file does not name
Subsystem of heat_YPD_2 (sysyboom/iCNG99), a genome-scale metabolic model of an organism or community that the file does not name. It holds 30 reactions.
The model file names no subsystems; reactions are grouped by the subsystem or pathway that their identifiers have in BiGG, VMH, KEGG or MetaCyc, so a group may be only a fragment of its pathway.

1. beta-D-Glucoside glucohydrolase (R00026_c)
   H2O + CELB -> 2 beta-D-Glucose  (cytosol)

2. 1,4-beta-D-Glucan glucohydrolase (R00306_c)
   H2O + CELB -> 2 D-Glucose  (cytosol)

3. D-Glucoside glucohydrolase (R03527_c)
   H2O + beta-D-Glucoside -> ROH + D-Glucose  (cytosol)

4. beta-D-Glucoside glucohydrolase (R00026_ex)
   H2O + CELB -> 2 beta-D-Glucose  (ex)

5. 1,4-beta-D-Glucan glucohydrolase (R00306_ex)
   H2O + CELB -> 2 D-Glucose  (ex)

6. D-Glucoside glucohydrolase (R03527_ex)
   H2O + beta-D-Glucoside -> ROH + D-Glucose  (ex)

7. beta-D-Glucoside glucohydrolase (R00026_n)
   H2O + CELB -> 2 beta-D-Glucose  (nucleus)

8. 1,4-beta-D-Glucan glucohydrolase (R00306_n)
   H2O + CELB -> 2 D-Glucose  (nucleus)

9. D-Glucoside glucohydrolase (R03527_n)
   H2O + beta-D-Glucoside -> ROH + D-Glucose  (nucleus)

10. Sucrose 6-phosphate fructohydrolase (R03921_ex)
   6-O-Phosphonosucrose + H2O -> D-glucose-6-phosphate + D-Fructose  (ex)

11. UDP-glucose:glycogen 4-alpha-D-glucosyltransferase (R03118_c)
   UDP-glucose -> UDP + 1,3-beta-Glucan  (cytosol)

12. alpha,alpha-Trehalose-6-phosphate phosphoglucohydrolase (R00837_ex)
   H2O + Trehalose 6-phosphate -> D-Glucose + D-glucose-6-phosphate  (ex)

13. Isomaltose 6-alpha-D-glucanohydrolase (R01718_ex)
   Brachiose + H2O -> D-Glucose + ALPHA-D-GLUCOSE  (ex)

14. R06226 (R02737_c)
   UDP-glucose + 6-O-phosphonato-alpha-D-glucopyranose -> UDP + Trehalose 6-phosphate  (cytosol)

15. Trehalose-6-phosphate phosphohydrolase (R02778_c)
   H2O + Trehalose 6-phosphate -> Phosphate + TRHL  (cytosol)

16. alpha,alpha-Trehalose glucohydrolase (R00010_c)
   H2O + TRHL -> 2 D-Glucose  (cytosol)

17. 1,4-alpha-D-Glucan:orthophosphate alpha-D-glucosyltransferase (R02111_c)
   Starch + Phosphate -> Glucose-1-phosphate + Amylose  (cytosol)

18. 1,4-alpha-D-Glucan:1,4-alpha-D-glucan (R02110_c)
   Amylose -> gly  (cytosol)

19. Dextrin 6-alpha-D-glucanohydrolase (R02109_c)
   Starch + H2O -> Amylose + ALPHA-D-GLUCOSE  (cytosol)

20. R06088 (R00802_c)
   Sucrose + H2O -> FRUCTOSE + ALPHA-D-GLUCOSE  (cytosol)

21. ATP:D-fructose 6-phosphotransferase (R03920_c)
   FRUCTOSE + ATP -> H+ + 6-O-phosphonato-beta-D-fructofuranose + ADP  (cytosol)

22. R06088 (R00802_ex)
   Sucrose + H2O -> FRUCTOSE + ALPHA-D-GLUCOSE  (ex)

23. alpha-D-Glucoside glucohydrolase (R00028_c)
   Maltose + H2O -> 2 D-Glucose  (cytosol)

24. alpha-D-Glucoside glucohydrolase (R00028_ex)
   Maltose + H2O -> 2 D-Glucose  (ex)

25. alpha,alpha-Trehalose glucohydrolase (R00010_ex)
   H2O + TRHL -> 2 D-Glucose  (ex)

26. alpha,alpha-Trehalose glucohydrolase (R00010_n)
   H2O + TRHL -> 2 D-Glucose  (nucleus)

27. UDP-D-glucuronate carboxy-lyase (R01384_c)
   UDPglucuronate + H+ -> UDP-xylose + CO2  (cytosol)

28. UDP-D-glucuronate carboxy-lyase (R01384_n)
   UDPglucuronate + H+ -> UDP-xylose + CO2  (nucleus)

29. UDP-glucose:glycogen 4-alpha-D-glucosyltransferase (R00292_c)
   UDP-glucose -> UDP + Amylose  (cytosol)

30. UDP-glucose:glycogen 4-alpha-D-glucosyltransferase (R03996_c)
   UDP-glucose -> UDP + 1,3-alpha-D-Glucan  (cytosol)